One subsystem of AGORA2 Pseudomonas aeruginosa M18, a genome-scale metabolic model of Pseudomonas aeruginosa M18, version 2.01: 13 reactions and 20 genes.
Reactions are grouped by the subsystem they have in other AGORA2 strains.

reaction | equation | compartment | EC | gene rule | PMID
4-amino-5-hydroxymethyl-2-methylpyrimidine synthetase | 5-amino-1-(5-phospho-D-ribosyl)imidazole + H2O → 4-Amino-5-hydroxymethyl-2-methylpyrimidine + glycolaldehyde + 0.5 O2 + phosphate | cytoplasm | - | PAM18_RS26020 | -
hydroxymethylpyrimidine kinase (ATP) | 4-Amino-5-hydroxymethyl-2-methylpyrimidine + ATP → 4-Amino-2-methyl-5-phosphomethylpyrimidine + ADP + H+ | cytoplasm | 2.7.1.49 | PAM18_RS04900 | -
phosphomethylpyrimidine kinase | 4-Amino-2-methyl-5-phosphomethylpyrimidine + ATP → 2-Methyl-4-amino-5-hydroxymethylpyrimidine diphosphate + ADP | cytoplasm | 2.7.4.7 | 941193.4.997_18.peg | -
thiamine-phosphate diphosphorylase | 2-Methyl-4-amino-5-hydroxymethylpyrimidine diphosphate + 4-Methyl-5-(2-phosphoethyl)-thiazole + H+ → Diphosphate + Thiamin monophosphate | cytoplasm | 2.5.1.3 | PAM18_RS04895 | -
thiamine-phosphate kinase | ATP + Thiamin monophosphate → ADP + Thiamine diphosphate | cytoplasm | 2.7.4.16 | PAM18_RS04525 or WP_003113052.1 | -
Thiamine-phosphate diphosphorylase | 2-Methyl-4-amino-5-hydroxymethylpyrimidine diphosphate + 4-Methyl-5-[2-(phosphonooxy)ethyl]-1,3-thiazole-2-carboxylate + 2 H+ ⇌ CO2 + Diphosphate + Thiamin monophosphate | cytoplasm | - | 941193.4.996_5.peg | -
4-amino-2-methyl-5-phosphomethylpyrimidine synthetase | 5-amino-1-(5-phospho-D-ribosyl)imidazole + H2O + NAD+ → 4-Amino-2-methyl-5-phosphomethylpyrimidine + 2 Formate + 3 H+ + NADH | cytoplasm | - | - | -
4-amino-2-methyl-5-phosphomethylpyrimidine synthetase | 5-amino-1-(5-phospho-D-ribosyl)imidazole + S-Adenosyl-L-methionine → 4-Amino-2-methyl-5-phosphomethylpyrimidine + carbon monoxide + 5-Deoxyadenosine + Formate + 2 H+ + L-methionine | cytoplasm | - | 941193.4.5261_16.peg | -
Glycine oxidase | Glycine + O2 → Hydrogen peroxide + Iminoglycine | cytoplasm | 1.4.3.19 | 941193.4.4807.peg | -
Thiazole synthase | 1-deoxy-D-xylulose 5-phosphate + Iminoglycine + Thiocarboxy-[ThiS protein] ⇌ 2-[(2R,5Z)-2-Carboxy-4-methylthiazol-5(2H)-ylidene]ethyl phosphate + 2 H2O + H+ + [ThiS protein] | cytoplasm | - | 941193.4.397.peg | -
Glycine oxidase | Glycine + H2O + O2 → glyoxylate + Hydrogen peroxide + Ammonium | cytoplasm | 1.4.3.19, 1.4.3.3 | WP_020750388.1 or PAM18_RS23720 | -
tRNA uracil 4-sulfurtransferase | Adenylyl-[ThiS protein] + S-sulfanylcysteine-[IscS protein] + NADPH ⇌ AMP + HS-[IscS protein] + NADP+ + Thiocarboxy-[ThiS protein] | cytoplasm | - | 941193.4.5415_15.peg | -
thiazole phosphate synthesis | ATP + L-cysteine + 1-deoxy-D-xylulose 5-phosphate + L-tyrosine → 4-Hydroxy-benzyl alcohol + 4-Methyl-5-(2-phosphoethyl)-thiazole + L-alanine + AMP + CO2 + H2O + H+ + Diphosphate | cytoplasm | - | PAM18_RS01925 and PAM18_RS01920 and PAM18_RS15085 and unknown gene and (PAM18_RS21570 or PAM18_RS10285 or WP_014602568.1 or PAM18_RS15295) and unknown gene | -

Genes: PAM18_RS26020, 941193.4.5261_16.peg, 941193.4.397.peg, 941193.4.4807.peg, WP_020750388.1, PAM18_RS23720, PAM18_RS04900, 941193.4.997_18.peg, 941193.4.5415_15.peg, PAM18_RS01925, PAM18_RS01920, PAM18_RS15085, PAM18_RS21570, PAM18_RS10285, WP_014602568.1, PAM18_RS15295, PAM18_RS04525, WP_003113052.1, PAM18_RS04895, 941193.4.996_5.peg

Subsystem: Thiamine metabolism